UMP biosynthesis I in Streptococcus thermophilus JIM 8232
Subsystem of Generated by homology with MetaCyc database (JunGeng/Microbiota-D3), a genome-scale metabolic model of Streptococcus thermophilus JIM 8232. It holds 5 reactions and 6 genes.

- (S)-dihydroorotate + H2O <-> N-carbamoyl-L-aspartate + H+ in the system. dihydroorotase;dihydrooratase (EC 3.5.2.3), encoded by WP_014621598.1.
- carbamoyl phosphate + L-aspartate <-> N-carbamoyl-L-aspartate + H+ + phosphate in the system. aspartate carbamoyltransferase;aspartate transcarbamylase (EC 2.1.3.2), encoded by H0506_RS02640.
- 2 ATP + L-glutamine + hydrogencarbonate + H2O -> 2 ADP + carbamoyl phosphate + L-glutamate + 2 H+ + phosphate in the system. carbamoyl phosphate synthase;carbamoyl-phosphate synthetase;carbamoyl phosphate synthetase;glutamine-dependent carbamoyl-phosphate synthase;carbamoyl-phosphate synthase (glutamine-hydrolysing) (EC 6.3.5.5), encoded by carB or WP_011680859.1.
- orotidine 5'-phosphate + H+ -> CO2 + UMP in the system. orotidine-5'-phosphate decarboxylase;orotidine 5'-phosphate decarboxylase (EC 4.1.1.23), encoded by WP_014621553.1.
- orotidine 5'-phosphate + diphosphate <-> orotate + 5-phospho-alpha-D-ribose 1-diphosphate in the system. orotate phosphoribosyltransferase (EC 2.4.2.10), encoded by WP_011681117.1.

Genes: WP_014621598.1, H0506_RS02640, carB, WP_011680859.1, WP_014621553.1, WP_011681117.1